Nitrogen metabolism in an organism or community that the file does not name
Subsystem of Tepidimicrobiaceae_MAG_05__testmultiplegenomes_RAST_fbamodel_SEED_model (TheMEMOLab/SalmonMicrobialGenomeAtlas_SMGA), a genome-scale metabolic model of an organism or community that the file does not name. It holds 4 reactions and 2 genes.
The model file names no subsystems; reactions are grouped by the subsystem or pathway that their identifiers have in BiGG, VMH, KEGG or MetaCyc, so a group may be only a fragment of its pathway.

1. ammonium-hydroxide:NADP+ oxidoreductase (rxn00568_c0), EC 1.6.6.-, 1.7.1.15, 1.7.1.4
   3 NADH + 5 H+ + Nitrite → 2 H2O + 3 NAD + NH3  (cytosol_0)
   Genes: Tepidimicrobiaceae_MAG_05__testmultiplegenomes.RAST.CDS.98

2. Nitrite reductase NADPH (rxn00569_c0), EC 1.7.1.4
   3 NADPH + 5 H+ + Nitrite → 2 H2O + 3 NADP + NH3  (cytosol_0)
   Genes: Tepidimicrobiaceae_MAG_05__testmultiplegenomes.RAST.CDS.98

3. carbamate hydro-lyase (rxn05064_c0), EC 3.5.1.110, 4.2.1.104
   2 H+ + Carbamate → CO2 + NH3  (cytosol_0)
   Genes: unknown gene

4. ammonia NAD plus oxidoreductase (rxn00109_c0), EC 1.7.1.10, 1.7.99.1
   H2O + NAD + NH3 ⇌ NADH + 2 H+ + Hydroxylamine  (cytosol_0)
   Genes: Tepidimicrobiaceae_MAG_05__testmultiplegenomes.RAST.CDS.744